AGORA2 Streptococcus agalactiae FSL S3 170: Reactions with no subsystem
Organism: Streptococcus agalactiae FSL S3 170
14 reactions and 21 genes.

1. ATP synthase (four protons for one ATP), EC 3.6.3.14
   ADP [cytosol] + 4 H+ [extracellular space] + phosphate [cytosol] → ATP [cytosol] + H2O [cytosol] + 3 H+ [cytosol]
   Genes: unknown genes and SAG0034_RS16300 and SAG0034_RS16290 and unknown gene and (QOR44_RS04140 or SAG0034_RS16305) and SAG0034_RS16285 and SAG0034_RS16295

2. cytochrome oxidase bd (ubiquinol-8: 2 protons), EC 1.10.3.14
   2 H+ [cytosol] + 0.5 O2 [cytosol] + Ubiquinol-8 [cytosol] → H2O [cytosol] + 2 H+ [extracellular space] + Ubiquinone-8 [cytosol]
   Genes: (SAG0034_RS17215 and (SAG0034_RS17210 or WP_000151500.1)) or ((SAG0034_RS17225 or SAG0034_RS15855) and unknown genes and (SAG0034_RS17220 or SAG0034_RS15850) and unknown gene)

3. flavin reductase (NAD), EC 1.5.1.36, 1.5.1.41
   H+ + NADH + Riboflavin → NAD+ + Reduced riboflavin  (cytosol)
   Genes: SAG0034_RS16110

4. ferredoxin oxidoreductase, EC 1.18.1.2
   Reduced ferredoxin + NADP+ ⇌ Oxidized ferredoxin + H+ + NADPH  (cytosol)
   Genes: WP_001044163.1

5. hydrogenase (ubiquinone-8: 2 protons), EC 1.12.99.6
   Hydrogen [cytosol] + 2 H+ [cytosol] + Ubiquinone-8 [cytosol] → 2 H+ [extracellular space] + Ubiquinol-8 [cytosol]
   Genes: unknown genes and (WP_000151500.1 or SAG0034_RS17210)

6. NADH dehydrogenase (ubiquinone-8 ), EC 1.6.5.3
   H+ + NADH + Ubiquinone-8 → NAD+ + Ubiquinol-8  (cytosol)
   Genes: QOR44_RS02615 or SAG0034_RS17205 or WP_000659000.1 or SAG0034_RS18330

7. NADH dehydrogenase (ubiquinone-8 & 3.5 protons), EC 1.6.5.3
   4.5 H+ [cytosol] + NADH [cytosol] + Ubiquinone-8 [cytosol] → 3.5 H+ [extracellular space] + NAD+ [cytosol] + Ubiquinol-8 [cytosol]
   Genes: nox

8. NADH dehydrogenase (demethylmenaquinone-8 & 2.8 protons), EC 1.6.5.3
   2-Demethylmenaquinone 8 [cytosol] + 3.8 H+ [cytosol] + NADH [cytosol] → 2-Demethylmenaquinol 8 [cytosol] + 2.8 H+ [extracellular space] + NAD+ [cytosol]
   Genes: nox

9. NADH dehydrogenase (demethylmenaquinone-8 & 0 protons), EC 1.6.5.3
   2-Demethylmenaquinone 8 + H+ + NADH → 2-Demethylmenaquinol 8 + NAD+  (cytosol)
   Genes: WP_000659000.1 or SAG0034_RS18330 or SAG0034_RS17205 or QOR44_RS02615

10. sn-glycerol 3-phosphate:quinone oxidoreductase
   Glycerol 3-phosphate + Chinone ⇌ Dihydroxyacetone phosphate + Hydroquinone  (cytosol)
   Genes: WP_000166109.1

11. cytochrome oxidase bd (menaquinol-8: 2 protons), EC 1.10.3.12
   2 H+ [cytosol] + Menaquinol 8 [cytosol] + 0.5 O2 [cytosol] → H2O [cytosol] + 2 H+ [extracellular space] + Menaquinone 8 [cytosol]
   Genes: (SAG0034_RS17210 or WP_000151500.1) or SAG0034_RS17215

12. NADH dehydrogenase (menaquinone-8 & 0 protons), EC 1.6.5.3
   H+ + Menaquinone 8 + NADH → Menaquinol 8 + NAD+  (cytosol)
   Genes: QOR44_RS02615 or SAG0034_RS18330 or WP_000659000.1 or SAG0034_RS17205

13. NADH dehydrogenase (menaquinone-8 & 2 protons), EC 1.6.5.3
   3 H+ [cytosol] + Menaquinone 8 [cytosol] + NADH [cytosol] → 2 H+ [extracellular space] + Menaquinol 8 [cytosol] + NAD+ [cytosol]
   Genes: nox

14. bio1
   0.0079397 10-Formyltetrahydrofolate + 0.0079397 2-Demethylmenaquinone 8 + 0.0079397 5-Methyltetrahydrofolate + 0.0079397 acyl carrier protein + 0.0018061 Peptidoglycan polymer (n subunits) + 0.0079397 Adenosylcobalamin + 0.0018061 Anteisoheptadecanoyllipoteichoic acid (n=24), linked, unsubstituted + 0.0018061 Anteisoheptadecanoyllipoteichoic acid (n=24), linked, N-acetyl-D-glucosamine + 0.0018061 Anteisoheptadecanoyllipoteichoic acid (n=24), linked, D-alanine substituted + 0.0018061 Anteisoheptadecanoyllipoteichoic acid (n=24), linked, glucose substituted + 0.26756 L-alanine + 0.0079397 S-Adenosyl-L-methionine + 0.1934 L-arginine + 0.14833 L-asparagine + 0.14833 L-aspartate + 41.2914 ATP + 0.0079397 calcium(2+) + 0.0079397 Chloride + 0.0085871 cardiolipin (tetraoctadecanoyl, n-C18:0) + 0.0085871 cardiolipin (14-methyl-hexadecanoyl, anteiso-C17) + 0.0085871 cardiolipin (15-methyl-hexadecanoyl, iso-C17) + 0.0079397 CoA + 0.0079397 Co2+ + 0.026124 CTP + 0.0079397 Cu2+ + 0.056954 L-cysteine + 0.017336 dATP + 0.0095415 dCTP + 0.0095415 dGTP + DNA replication + 0.017336 dTTP + 0.0079397 FAD + 0.0079397 Fe2+ + 0.0079397 Fe3+ + 0.261 L-glutamine + 0.261 L-glutamate + 0.40933 Glycine + 0.0018061 glycerol teichoic acid (n=45), linked, unsubstituted + 0.0018061 glycerol teichoic acid (n=45), linked, D-ala substituted + 0.0018061 glycerol teichoic acid (n=45), linked, glucose substituted + 0.0079397 Reduced glutathione + 0.042403 GTP + 41.257 H+ + 0.081948 L-histidine + 0.0018061 Isoheptadecanoyllipoteichoic acid (n=24), linked, unsubstituted + 0.0018061 Isoheptadecanoyllipoteichoic acid (n=24), linked, N-acetyl-D-glucosamine + 0.0018061 Isoheptadecanoyllipoteichoic acid (n=24), linked, D-alanine substituted + 0.0018061 Isoheptadecanoyllipoteichoic acid (n=24), linked, glucose substituted + 0.27043 L-isoleucine + 0.0079397 potassium + 0.34746 L-leucine + 0.3237 L-lysine + 0.1135 L-methionine + 0.0079397 magnesium + 0.0079397 Mn2+ + 0.0079397 Menaquinone 8 + 0.0079397 NAD+ + 0.0079397 NADP+ + 0.0085871 phosphatidylethanolamine (dioctadecanoyl, n-C18:0) + 0.0085871 Phosphatidylethanolamine (14-methyl-hexadecanoyl, anteiso-C17) + 0.0085871 Phosphatidylethanolamine (15-methyl-hexadecanoyl, iso-C17) + 0.0085871 Phosphatidylglycerol (dioctadecanoyl, n-C18:0) + 0.0085871 Phosphatidylglycerol (14-methyl-hexadecanoyl, anteiso-C17) + 0.0085871 Phosphatidylglycerol (15-methyl-hexadecanoyl, iso-C17) + 0.17619 L-phenylalanine + 0.0079397 Protoheme + 0.16103 L-proline + Protein biosynthesis + 0.0079397 Putrescine + 0.0079397 Pyridoxal 5-phosphate + 0.0079397 Ubiquinone-8 + 0.0079397 Riboflavin + RNA transcription + 0.21675 L-serine + 0.0079397 Siroheme + 0.0079397 sulfate + 0.0079397 Spermidine + 0.0018061 Stearoyllipoteichoic acid (n=24), linked, unsubstituted + 0.0018061 Stearoyllipoteichoic acid (n=24), linked, N-acetyl-D-glucosamine + 0.0018061 Stearoyllipoteichoic acid (n=24), linked, D-alanine substituted + 0.0018061 Stearoyllipoteichoic acid (n=24), linked, glucose substituted + 0.0018061 minor teichoic acid (acetylgalactosamine glucose phosphate, n=30) + 0.0079397 5,6,7,8-Tetrahydrofolate + 0.0079397 Thiamine diphosphate + 0.18684 L-threonine + 0.054496 L-tryptophan + 0.11104 L-tyrosine + 0.0018061 Undecaprenyl diphosphate + 0.028225 UTP + 0.30772 L-valine + 0.0079397 Zinc → 0.0072242 Peptidoglycan polymer (n-1 subunits) + 41.257 ADP + 0.0079397 apoprotein + Produced biomass + 0.0079397 Cobinamide + 0.0079397 5,6-Dimethylbenzimidazole + 45.354 H2O + 41.2491 phosphate + 0.1849 Diphosphate  (cytosol)